Path2Models BMID000000142138: Amino sugar and nucleotide sugar metabolism
Organism: Francisella tularensis subsp. holarctica F92
26 reactions and 23 genes.
The model assigns no subsystems; reactions are grouped by the KEGG pathway of their KEGG reaction, so a group may be only a fragment of its pathway. Arrows are two-way because the pipeline did not curate directions.

1. UDP-glucose 4-epimerase (MNXR55998_i), EC 5.1.3.2
   UDP-D-glucose(2-) <-> UDP-alpha-D-galactose  (intracellular)
   Genes: F92_03240 or F92_07970

2. UDP-glucose:alpha-D-galactose-1-phosphate uridylyltransferase (MNXR56013_i), EC 2.7.7.12
   alpha-D-galactose 1-phosphate(2-) + UDP-D-glucose(2-) <-> alpha-D-glucose 1-phosphate(2-) + UDP-alpha-D-galactose  (intracellular)
   Genes: F92_07790

3. alpha-D-Glucose 1-phosphate 1,6-phosphomutase (MNXR34277_i), EC 5.4.2.10, 5.4.2.2, 5.4.2.5, 5.4.2.6, 5.4.2.8
   alpha-D-glucose 6-phosphate(2-) <-> alpha-D-glucose 1-phosphate(2-)  (intracellular)
   Genes: F92_02625

4. ATP:alpha-D-glucose-1-phosphate adenylyltransferase (MNXR33815_i), EC 2.7.7.27
   H(+) + ATP + alpha-D-glucose 1-phosphate(2-) <-> diphosphate(3-) + ADP-D-glucose  (intracellular)
   Genes: F92_02630

5. UTP:N-acetyl-alpha-D-glucosamine-1-phosphate uridylyltransferase (MNXR5200_i), EC 2.7.7.23
   H(+) + diphosphate(3-) + UDP-N-acetyl-alpha-D-glucosamine(2-) <-> H(+) + UTP (3-) + N-acetyl-alpha-D-glucosamine 1-phosphate(2-)  (intracellular)
   Genes: F92_02465

6. Acetyl-CoA:D-glucosamine-1-phosphate N-acetyltransferase (MNXR2417_i), EC 2.3.1.157
   H(+) + CoA + N-acetyl-alpha-D-glucosamine 1-phosphate(2-) <-> acetyl-CoA(4-) + alpha-D-glucosamine 1-phosphate(1-)  (intracellular)
   Genes: F92_02465

7. acetyl-CoA:D-glucosamine-6-phosphate N-acetyltransferase (MNXR375_i), EC 2.3.1.4
   H(+) + CoA + N-acetyl-D-glucosamine 6-phosphate <-> acetyl-CoA(4-) + 2-ammonio-2-deoxy-D-glucopyranose 6-phosphate(1-)  (intracellular)
   Genes: F92_04330

8. L-glutamine:D-fructose-6-phosphate isomerase (deaminating) (MNXR37162_i), EC 2.6.1.16
   L-glutamine zwitterion + beta-D-fructofuranose 6-phosphate(2-) <-> 2-ammonio-2-deoxy-D-glucopyranose 6-phosphate(1-) + L-glutamate  (intracellular)
   Genes: F92_02470 or F92_04760

9. N-Acetyl-D-glucosamine-6-phosphate amidohydrolase (MNXR542_i), EC 3.5.1.25
   H2O + N-acetyl-D-glucosamine 6-phosphate <-> acetate + 2-ammonio-2-deoxy-D-glucopyranose 6-phosphate(1-)  (intracellular)
   Genes: F92_04330

10. D-Glucosamine 1-phosphate 1,6-phosphomutase (MNXR4183_i), EC 5.4.2.10, 5.4.2.2
   alpha-D-glucosamine 1-phosphate(1-) <-> 2-ammonio-2-deoxy-D-glucopyranose 6-phosphate(1-)  (intracellular)
   Genes: F92_09870

11. D-glucosamine-6-phosphate aminohydrolase (ketol isomerizing) (MNXR37125_i), EC 3.5.99.6
   H2O + 2-ammonio-2-deoxy-D-glucopyranose 6-phosphate(1-) <-> NH4(+) + beta-D-fructofuranose 6-phosphate(2-)  (intracellular)
   Genes: F92_02470 or F92_04760

12. alpha-D-Glucose 6-phosphate ketol-isomerase (MNXR35757_i), EC 5.3.1.9
   beta-D-fructofuranose 6-phosphate(2-) <-> alpha-D-glucose 6-phosphate(2-)  (intracellular)
   Genes: F92_08200

13. ATP:alpha-D-glucose 6-phosphotransferase (MNXR14890_i), EC 2.7.1.1, 2.7.1.2
   H(+) + alpha-D-glucose 6-phosphate(2-) + ADP <-> ATP + alpha-D-glucose  (intracellular)
   Genes: F92_02185 or F92_07080

14. Polyphosphate:D-glucose 6-phosphotransferase (MNXR14977_i), EC 2.7.1.63
   an oligophosphate + alpha-D-glucose <-> an oligophosphate + alpha-D-glucose 6-phosphate(2-)  (intracellular)
   Genes: F92_02185 or F92_07080

15. ATP:D-fructose 6-phosphotransferase (MNXR35952_i), EC 2.7.1.1, 2.7.1.4
   H(+) + ADP + beta-D-fructofuranose 6-phosphate(2-) <-> beta-D-fructofuranose + ATP  (intracellular)
   Genes: F92_08280

16. UTP:alpha-D-galactose-1-phosphate uridylyltransferase (MNXR55540_i), EC 2.7.7.10
   H(+) + diphosphate(3-) + UDP-alpha-D-galactose <-> H(+) + UTP (3-) + alpha-D-galactose 1-phosphate(2-)  (intracellular)
   Genes: F92_07790

17. ATP:D-galactose 1-phosphotransferase (MNXR32659_i), EC 2.7.1.6
   H(+) + alpha-D-galactose 1-phosphate(2-) + ADP <-> ATP + D-galactopyranose  (intracellular)
   Genes: F92_07795

18. UDP-N-acetyl-D-glucosamine 4-epimerase (MNXR55978_i), EC 5.1.3.2, 5.1.3.7
   UDP-N-acetyl-alpha-D-glucosamine(2-) <-> UDP-N-acetyl-alpha-D-galactosamine  (intracellular)
   Genes: F92_03255

19. R06894 (MNXR60312_i), EC 1.1.1.-
   H2O + 2 NAD(+) + UDP-N-acetyl-alpha-D-galactosamine <-> 2 H(+) + H(+) + 2 NADH(2-) + UDP-N-2-acetamido-2-deoxy-alpha-D-glucuronate  (intracellular)
   Genes: F92_03250

20. UDP-N-acetylmuramate:NADP+ oxidoreductase (MNXR56251_i), EC 1.1.1.158
   H(+) + NADH(2-) + UDP-N-acetyl-3-O-(1-carboxylatovinyl)-alpha-D-glucosamine <-> UDP-N-acetyl-alpha-D-muramate + NAD(+)  (intracellular)
   Genes: F92_02230

21. UDP-N-acetylmuramate:NADP+ oxidoreductase (MNXR55988_i), EC 1.1.1.158
   H(+) + UDP-N-acetyl-3-O-(1-carboxylatovinyl)-alpha-D-glucosamine + NADPH <-> NADP(+) + UDP-N-acetyl-alpha-D-muramate  (intracellular)
   Genes: F92_02230

22. Phosphoenolpyruvate:UDP-N-acetyl-D-glucosamine 1-carboxyvinyl-transferase (MNXR55980_i), EC 2.5.1.7
   UDP-N-acetyl-alpha-D-glucosamine(2-) + phosphoenolpyruvate <-> UDP-N-acetyl-3-O-(1-carboxylatovinyl)-alpha-D-glucosamine + phosphate  (intracellular)
   Genes: F92_02235

23. N-acetylmuramate 6-phosphate hydro-lyase (N-acetyl-D-glucosamine 6-phosphate forming) (MNXR393_i), EC 4.2.1.126
   (R)-lactate + N-acetyl-D-glucosamine 6-phosphate <-> N-acetyl-beta-muramate 6-phosphate + H2O  (intracellular)
   Genes: F92_01615

24. chitobiose N-acetylglucosaminohydrolase (MNXR5635_i), EC 3.2.1.52
   N,N'-diacetylchitobiose + H2O <-> 2 N-acetyl-D-glucosamine  (intracellular)
   Genes: F92_02965 or F92_07110

25. D-Mannitol:NAD+ 2-oxidoreductase (MNXR35573_i), EC 3.2.1.14
   H2O + chitin <-> N-acetyl-D-glucosamine + chitin  (intracellular)
   Genes: F92_00520

26. [1,4-(N-Acetyl-beta-D-glucosaminyl)]n glycanohydrolase (MNXR35709_i), EC 3.2.1.14
   H2O + chitin <-> N-acetyl-D-glucosaminide + chitin  (intracellular)
   Genes: F92_00520